Model Exported from COBRA Toolbox (emilpaulitz/PCM): MetaCyc:methylerythritol phosphate pathway I
Organism: an organism or community that the file does not name
12 reactions and 8 genes.

reaction | equation | compartment | EC | gene rule | PMID
CDP-ME_kinase | Adenosine 5-triphosphate + 4-Cytidine_5-diphospho-2-C-methyl-D-erythritol + 0.487235 prot_G00489 → Adenosine 5-diphosphate + H+, proton + 2-Phospho-4-cytidine_5-diphospho-2-C-methyl-D-erythritol | chloroplast | 2.7.1.148 | ATAre_6_2G26050 | -
1-deoxy-D-xylulose-5-phosphate_isomeroreductase (reversible) | NADPH + H+, proton + 1-Deoxy-D-xylulose_5-phosphate + 2.72885 prot_G01423 → NADP+ + 2-C-Methyl-D-erythritol_4-phosphate | chloroplast | 1.1.1.267 | ATAre_6_5G60790 | -
1-deoxy-D-xylulose-5-phosphate_isomeroreductase | NADP+ + 2-C-Methyl-D-erythritol_4-phosphate + 2.72885 prot_G01423 → NADPH + H+, proton + 1-Deoxy-D-xylulose_5-phosphate | chloroplast | 1.1.1.267 | ATAre_6_5G60790 | -
1-deoxy-D-xylulose-5-phosphate_synthase | Pyruvate + H+, proton + Glyceraldehyde 3-phosphate + 31.685 prot_G00925 → 1-Deoxy-D-xylulose_5-phosphate + CO2, carbon dioxide | chloroplast | 2.2.1.7 | ATAre_6_3G30640 | -
1-deoxy-D-xylulose-5-phosphate_synthase | Pyruvate + H+, proton + Glyceraldehyde 3-phosphate + 33.4733 prot_G01171 → 1-Deoxy-D-xylulose_5-phosphate + CO2, carbon dioxide | chloroplast | 2.2.1.7 | ATAre_6_4G22930 | -
2-C-methyl-D-erythritol 4-phosphate cytidylyltransferase | H+, proton + 2-C-Methyl-D-erythritol_4-phosphate + Cytidine triphosphate + 0.310545 prot_G00521 → Diphosphate, Pyrophosphate + 4-Cytidine_5-diphospho-2-C-methyl-D-erythritol | chloroplast | 2.7.7.60 | ATAre_6_2G11400 | -
2-C-methyl-D-erythritol_4-phosphate_cytidylyltransferase (reversible) | Diphosphate, Pyrophosphate + 4-Cytidine_5-diphospho-2-C-methyl-D-erythritol + 0.310545 prot_G00521 → H+, proton + 2-C-Methyl-D-erythritol_4-phosphate + Cytidine triphosphate | chloroplast | 2.7.7.60 | ATAre_6_2G11400 | -
2-Phospho-4-(cytidine 5'-diphospho)-2-C-methyl-D-erythritol CMP-lyase (cyclizing) | 2-Phospho-4-cytidine_5-diphospho-2-C-methyl-D-erythritol + 2.29444 prot_G00266 → 2-C-Methyl-D-erythritol 2 4-cyclodiphosphate + Cytidine 5-monophosphate | chloroplast | 4.6.1.12 | ATAre_6_1G56150 | -
isopentenyl-diphosphate Delta3-Delta2-isomerase | [PR0101] Isopentenyl_diphosphate + 0.000255333 prot_G00821 → Dimethylallyl_diphosphate | chloroplast | 5.3.3.2 | ATAre_6_3G11840 | -
isopentenyl-diphosphate Delta3-Delta2-isomerase (reversible) | Dimethylallyl_diphosphate + 0.000255333 prot_G00821 → [PR0101] Isopentenyl_diphosphate | chloroplast | 5.3.3.2 | ATAre_6_3G11840 | -
isopentenyl-diphosphate Delta3-Delta2-isomerase | [PR0101] Isopentenyl_diphosphate + 0.000259457 prot_G01342 → Dimethylallyl_diphosphate | chloroplast | 5.3.3.2 | ATAre_6_5G24100 | -
isopentenyl-diphosphate Delta3-Delta2-isomerase (reversible) | Dimethylallyl_diphosphate + 0.000259457 prot_G01342 → [PR0101] Isopentenyl_diphosphate | chloroplast | 5.3.3.2 | ATAre_6_5G24100 | -

Genes: ATAre_6_2G26050, ATAre_6_5G60790, ATAre_6_3G30640, ATAre_6_4G22930, ATAre_6_2G11400, ATAre_6_3G11840, ATAre_6_5G24100, ATAre_6_1G56150